Pathway: Fatty acid metabolism - Chlamydia muridarum Nigg3 clone G0.1.1
KEGG pathway cmm01212
Organism: Chlamydia muridarum Nigg3 clone G0.1.1 (Prokaryotes > Bacteria > Chlamydiota > Chlamydia)
Genes are placed on KEGG's reference pathway by orthology. The organism may not use every step.
Only part of this genome's gene assignments is listed here.
Class: Pathway map

Fatty acid biosynthesis, elongation (module M00083, complete in this genome)
Step 1: Acetyl-[acyl-carrier protein] + Malonyl-[acyl-carrier protein] => Acetoacetyl-[acp]. Acetyl-[acyl-carrier protein] + Malonyl-[acyl-carrier protein] <=> Acetoacetyl-[acp] + CO2 + Acyl-carrier protein (R04355, EC 2.3.1.179). Catalysed by 3-oxoacyl-[acyl-carrier-protein] synthase II: NC80_00780.
Step 2: Acetoacetyl-[acp] => (3R)-3-Hydroxybutanoyl-[acyl-carrier protein]. (3R)-3-Hydroxybutanoyl-[acyl-carrier protein] + NADP+ <=> Acetoacetyl-[acp] + NADPH + H+ (R04533, EC 1.1.1.100). Catalysed by 3-oxoacyl-[acyl-carrier protein] reductase: NC80_02560.
Step 3: (3R)-3-Hydroxybutanoyl-[acyl-carrier protein] => But-2-enoyl-[acyl-carrier protein]. (3R)-3-Hydroxybutanoyl-[acyl-carrier protein] <=> But-2-enoyl-[acyl-carrier protein] + H2O (R04428, EC 4.2.1.59). Catalysed by 3-hydroxyacyl-[acyl-carrier-protein] dehydratase: NC80_04135.
Step 4: But-2-enoyl-[acyl-carrier protein] => Butyryl-[acp]. Butyryl-[acp] + NAD+ <=> But-2-enoyl-[acyl-carrier protein] + NADH + H+ (R04429, EC 1.3.1.9). Catalysed by enoyl-[acyl-carrier protein] reductase I: NC80_01870. Alternatively: Butyryl-[acp] + NADP+ <=> But-2-enoyl-[acyl-carrier protein] + NADPH + H+ (R04430, EC 1.3.1.10). Catalysed by enoyl-[acyl-carrier protein] reductase I: NC80_01870.
Step 5: Butyryl-[acp] + Malonyl-[acyl-carrier protein] => 3-Oxohexanoyl-[acp]. Butyryl-[acp] + Malonyl-[acyl-carrier protein] <=> 3-Oxohexanoyl-[acp] + CO2 + Acyl-carrier protein (R04952, EC 2.3.1.179). Catalysed by 3-oxoacyl-[acyl-carrier-protein] synthase II: NC80_00780.
Step 6: 3-Oxohexanoyl-[acp] => (3R)-3-Hydroxyhexanoyl-[acyl-carrier protein]. (3R)-3-Hydroxyhexanoyl-[acyl-carrier protein] + NADP+ <=> 3-Oxohexanoyl-[acp] + NADPH + H+ (R04953, EC 1.1.1.100). Catalysed by 3-oxoacyl-[acyl-carrier protein] reductase: NC80_02560.
Step 7: (3R)-3-Hydroxyhexanoyl-[acyl-carrier protein] => trans-Hex-2-enoyl-[acp]. (3R)-3-Hydroxyhexanoyl-[acyl-carrier protein] <=> trans-Hex-2-enoyl-[acp] + H2O (R04954, EC 4.2.1.59). Catalysed by 3-hydroxyacyl-[acyl-carrier-protein] dehydratase: NC80_04135.
Step 8: trans-Hex-2-enoyl-[acp] => Hexanoyl-[acp]. Hexanoyl-[acp] + NAD+ <=> trans-Hex-2-enoyl-[acp] + NADH + H+ (R04955, EC 1.3.1.9). Catalysed by enoyl-[acyl-carrier protein] reductase I: NC80_01870. Alternatively: Hexanoyl-[acp] + NADP+ <=> trans-Hex-2-enoyl-[acp] + NADPH + H+ (R04956, EC 1.3.1.10). Catalysed by enoyl-[acyl-carrier protein] reductase I: NC80_01870.
Step 9: Hexanoyl-[acp] + Malonyl-[acyl-carrier protein] => 3-Oxooctanoyl-[acp]. Hexanoyl-[acp] + Malonyl-[acyl-carrier protein] <=> 3-Oxooctanoyl-[acp] + CO2 + Acyl-carrier protein (R04957, EC 2.3.1.179). Catalysed by 3-oxoacyl-[acyl-carrier-protein] synthase II: NC80_00780.
Step 10: 3-Oxooctanoyl-[acp] => (3R)-3-Hydroxyoctanoyl-[acyl-carrier protein]. (3R)-3-Hydroxyoctanoyl-[acyl-carrier protein] + NADP+ <=> 3-Oxooctanoyl-[acp] + NADPH + H+ (R04536, EC 1.1.1.100). Catalysed by 3-oxoacyl-[acyl-carrier protein] reductase: NC80_02560.
Step 11: (3R)-3-Hydroxyoctanoyl-[acyl-carrier protein] => trans-Oct-2-enoyl-[acp]. (3R)-3-Hydroxyoctanoyl-[acyl-carrier protein] <=> trans-Oct-2-enoyl-[acp] + H2O (R04537, EC 4.2.1.59). Catalysed by 3-hydroxyacyl-[acyl-carrier-protein] dehydratase: NC80_04135.
Step 12: trans-Oct-2-enoyl-[acp] => Octanoyl-[acp]. Octanoyl-[acp] + NAD+ <=> trans-Oct-2-enoyl-[acp] + NADH + H+ (R04958, EC 1.3.1.9). Catalysed by enoyl-[acyl-carrier protein] reductase I: NC80_01870. Alternatively: Octanoyl-[acp] + NADP+ <=> trans-Oct-2-enoyl-[acp] + NADPH + H+ (R04959, EC 1.3.1.10). Catalysed by enoyl-[acyl-carrier protein] reductase I: NC80_01870.
Step 13: Octanoyl-[acp] + Malonyl-[acyl-carrier protein] => 3-Oxodecanoyl-[acp]. Octanoyl-[acp] + Malonyl-[acyl-carrier protein] <=> 3-Oxodecanoyl-[acp] + CO2 + Acyl-carrier protein (R04960, EC 2.3.1.179). Catalysed by 3-oxoacyl-[acyl-carrier-protein] synthase II: NC80_00780.
Step 14: 3-Oxodecanoyl-[acp] => (3R)-3-Hydroxydecanoyl-[acyl-carrier protein]. (3R)-3-Hydroxydecanoyl-[acyl-carrier protein] + NADP+ <=> 3-Oxodecanoyl-[acp] + NADPH (R04534, EC 1.1.1.100). Catalysed by 3-oxoacyl-[acyl-carrier protein] reductase: NC80_02560.
Step 15: (3R)-3-Hydroxydecanoyl-[acyl-carrier protein] => trans-Dec-2-enoyl-[acp]. (3R)-3-Hydroxydecanoyl-[acyl-carrier protein] <=> trans-Dec-2-enoyl-[acp] + H2O (R04535, EC 4.2.1.59). Catalysed by 3-hydroxyacyl-[acyl-carrier-protein] dehydratase: NC80_04135.
Step 16: trans-Dec-2-enoyl-[acp] => Decanoyl-[acp]. Decanoyl-[acp] + NAD+ <=> trans-Dec-2-enoyl-[acp] + NADH + H+ (R04961, EC 1.3.1.9). Catalysed by enoyl-[acyl-carrier protein] reductase I: NC80_01870. Alternatively: Decanoyl-[acp] + NADP+ <=> trans-Dec-2-enoyl-[acp] + NADPH + H+ (R04962, EC 1.3.1.10). Catalysed by enoyl-[acyl-carrier protein] reductase I: NC80_01870.
Step 17: Decanoyl-[acp] + Malonyl-[acyl-carrier protein] => 3-Oxododecanoyl-[acp]. Decanoyl-[acp] + Malonyl-[acyl-carrier protein] <=> 3-Oxododecanoyl-[acp] + CO2 + Acyl-carrier protein (R04963, EC 2.3.1.179). Catalysed by 3-oxoacyl-[acyl-carrier-protein] synthase II: NC80_00780.
Step 18: 3-Oxododecanoyl-[acp] => (3R)-3-Hydroxydodecanoyl-[acyl-carrier protein]. (3R)-3-Hydroxydodecanoyl-[acyl-carrier protein] + NADP+ <=> 3-Oxododecanoyl-[acp] + NADPH + H+ (R04964, EC 1.1.1.100). Catalysed by 3-oxoacyl-[acyl-carrier protein] reductase: NC80_02560.
Step 19: (3R)-3-Hydroxydodecanoyl-[acyl-carrier protein] => trans-Dodec-2-enoyl-[acp]. (3R)-3-Hydroxydodecanoyl-[acyl-carrier protein] <=> trans-Dodec-2-enoyl-[acp] + H2O (R04965, EC 4.2.1.59). Catalysed by 3-hydroxyacyl-[acyl-carrier-protein] dehydratase: NC80_04135.
Step 20: trans-Dodec-2-enoyl-[acp] => Dodecanoyl-[acyl-carrier protein]. Dodecanoyl-[acyl-carrier protein] + NAD+ <=> trans-Dodec-2-enoyl-[acp] + NADH + H+ (R04724, EC 1.3.1.9). Catalysed by enoyl-[acyl-carrier protein] reductase I: NC80_01870. Alternatively: Dodecanoyl-[acyl-carrier protein] + NADP+ <=> trans-Dodec-2-enoyl-[acp] + NADPH + H+ (R04725, EC 1.3.1.10). Catalysed by enoyl-[acyl-carrier protein] reductase I: NC80_01870.
Step 21: Dodecanoyl-[acyl-carrier protein] + Malonyl-[acyl-carrier protein] => 3-Oxotetradecanoyl-[acp]. Dodecanoyl-[acyl-carrier protein] + Malonyl-[acyl-carrier protein] <=> 3-Oxotetradecanoyl-[acp] + CO2 + Acyl-carrier protein (R04726, EC 2.3.1.179). Catalysed by 3-oxoacyl-[acyl-carrier-protein] synthase II: NC80_00780.
Step 22: 3-Oxotetradecanoyl-[acp] => (3R)-3-Hydroxytetradecanoyl-[acyl-carrier protein]. (3R)-3-Hydroxytetradecanoyl-[acyl-carrier protein] + NADP+ <=> 3-Oxotetradecanoyl-[acp] + NADPH + H+ (R04566, EC 1.1.1.100). Catalysed by 3-oxoacyl-[acyl-carrier protein] reductase: NC80_02560.
Step 23: (3R)-3-Hydroxytetradecanoyl-[acyl-carrier protein] => trans-Tetradec-2-enoyl-[acp]. (3R)-3-Hydroxytetradecanoyl-[acyl-carrier protein] <=> trans-Tetradec-2-enoyl-[acp] + H2O (R04568, EC 4.2.1.59). Catalysed by 3-hydroxyacyl-[acyl-carrier-protein] dehydratase: NC80_04135.
Step 24: trans-Tetradec-2-enoyl-[acp] => Tetradecanoyl-[acp]. Tetradecanoyl-[acp] + NAD+ <=> trans-Tetradec-2-enoyl-[acp] + NADH + H+ (R04966, EC 1.3.1.9). Catalysed by enoyl-[acyl-carrier protein] reductase I: NC80_01870. Alternatively: Tetradecanoyl-[acp] + NADP+ <=> trans-Tetradec-2-enoyl-[acp] + NADPH + H+ (R04967, EC 1.3.1.10). Catalysed by enoyl-[acyl-carrier protein] reductase I: NC80_01870.
Step 25: Tetradecanoyl-[acp] + Malonyl-[acyl-carrier protein] => 3-Oxohexadecanoyl-[acp]. Tetradecanoyl-[acp] + Malonyl-[acyl-carrier protein] <=> 3-Oxohexadecanoyl-[acp] + CO2 + Acyl-carrier protein (R04968, EC 2.3.1.179). Catalysed by 3-oxoacyl-[acyl-carrier-protein] synthase II: NC80_00780.
Step 26: 3-Oxohexadecanoyl-[acp] => (3R)-3-Hydroxypalmitoyl-[acyl-carrier protein]. (3R)-3-Hydroxypalmitoyl-[acyl-carrier protein] + NADP+ <=> 3-Oxohexadecanoyl-[acp] + NADPH + H+ (R04543, EC 1.1.1.100). Catalysed by 3-oxoacyl-[acyl-carrier protein] reductase: NC80_02560.
Step 27: (3R)-3-Hydroxypalmitoyl-[acyl-carrier protein] => trans-Hexadec-2-enoyl-[acp]. (3R)-3-Hydroxypalmitoyl-[acyl-carrier protein] <=> trans-Hexadec-2-enoyl-[acp] + H2O (R04544, EC 4.2.1.59). Catalysed by 3-hydroxyacyl-[acyl-carrier-protein] dehydratase: NC80_04135.
Step 28: trans-Hexadec-2-enoyl-[acp] => Hexadecanoyl-[acp]. Hexadecanoyl-[acp] + NAD+ <=> trans-Hexadec-2-enoyl-[acp] + NADH + H+ (R04969, EC 1.3.1.9). Catalysed by enoyl-[acyl-carrier protein] reductase I: NC80_01870. Alternatively: Hexadecanoyl-[acp] + NADP+ <=> trans-Hexadec-2-enoyl-[acp] + NADPH + H+ (R04970, EC 1.3.1.10). Catalysed by enoyl-[acyl-carrier protein] reductase I: NC80_01870.

Fatty acid biosynthesis, initiation (module M00082, partly present)
Step 1: Acetyl-CoA => Malonyl-CoA. ATP + Acetyl-CoA + HCO3- <=> ADP + Orthophosphate + Malonyl-CoA (R00742, EC 6.4.1.2). Catalysed by acetyl-CoA carboxylase, biotin carboxylase subunit: NC80_01970; acetyl-CoA carboxylase carboxyl transferase subunit alpha: NC80_02700; acetyl-CoA carboxylase carboxyl transferase subunit beta: NC80_02845.
Step 2: Malonyl-CoA => Malonyl-[acyl-carrier protein]. Malonyl-CoA + Acyl-carrier protein <=> CoA + Malonyl-[acyl-carrier protein] (R01626, EC 2.3.1.39). Catalysed by [acyl-carrier-protein] S-malonyltransferase: NC80_02565.
Step 3: From the substrate of step 1: Acetyl-CoA => Acetyl-[acyl-carrier protein]. Reaction R01624.
Step 4: Acetyl-[acyl-carrier protein] + Malonyl-[acyl-carrier protein] => Acetoacetyl-[acp]. Reaction R04355 (NC80_00780), as in step 1 of module M00083.
* Alternative to steps 3-4: Acetyl-CoA + Malonyl-[acyl-carrier protein] => Acetoacetyl-[acp]. Acetyl-CoA + Malonyl-[acyl-carrier protein] <=> Acetoacetyl-[acp] + CoA + CO2 (R10707, EC 2.3.1.180). Catalysed by 3-oxoacyl-[acyl-carrier-protein] synthase III: NC80_02570.

Further reactions
* Hexadecanoyl-[acp] => 3-Oxostearoyl-[acp]. Hexadecanoyl-[acp] + Malonyl-[acyl-carrier protein] <=> 3-Oxostearoyl-[acp] + Acyl-carrier protein + CO2 (R07762, EC 2.3.1.179). Catalysed by 3-oxoacyl-[acyl-carrier-protein] synthase II: NC80_00780.
* 3-Oxostearoyl-[acp] => (3R)-3-Hydroxyoctadecanoyl-[acyl-carrier protein]. 3-Oxostearoyl-[acp] + NADPH + H+ <=> (3R)-3-Hydroxyoctadecanoyl-[acyl-carrier protein] + NADP+ (R07763, EC 1.1.1.100). Catalysed by 3-oxoacyl-[acyl-carrier protein] reductase: NC80_02560.
* (3R)-3-Hydroxyoctadecanoyl-[acyl-carrier protein] => (2E)-Octadecenoyl-[acp]. (3R)-3-Hydroxyoctadecanoyl-[acyl-carrier protein] <=> (2E)-Octadecenoyl-[acp] + H2O (R07764, EC 2.3.1.-, 4.2.1.-). Catalysed by 3-hydroxyacyl-[acyl-carrier-protein] dehydratase: NC80_04135.
* (2E)-Octadecenoyl-[acp] => Octadecanoyl-[acyl-carrier protein]. (2E)-Octadecenoyl-[acp] + NADH + H+ <=> Octadecanoyl-[acyl-carrier protein] + NAD+ (R07765, EC 1.3.1.9). Catalysed by enoyl-[acyl-carrier protein] reductase I: NC80_01870.

Modules complete in this genome
* Fatty acid biosynthesis, elongation (M00083)
